One subsystem of 1867846.3 (emmamglass/ProbioticsAndWomensHealth), a genome-scale metabolic model of Legionella clemsonensis: 8 reactions and 6 genes.
The model file names no subsystems; reactions are grouped by the subsystem or pathway that their identifiers have in BiGG, VMH, KEGG or MetaCyc, so a group may be only a fragment of its pathway.
Identifiers like lcd:clem_07960 are KEGG genes, often of other species, which seem to stand in for this genome's matching genes.

1. 3,4-Dihydroxy-2-butanone 4-phosphate synthase, EC 4.1.99.12
   D-Ribulose5-phosphate → Formate + 3-4-dihydroxy-2-butanone4-phosphate + H+  (cytosol)
   Genes: lcd:clem_07960

2. 5-amino-6-(D-ribitylamino)uracil butanedionetransferase, EC 2.5.1.78
   4--1-D-Ribitylamino-5-aminouracil + 3-4-dihydroxy-2-butanone4-phosphate → 6-7-Dimethyl-8--1-D-ribityllumazine + 2 H2O + Phosphate + H+  (cytosol)
   Genes: lcd:clem_07955

3. 6,7-Dimethyl-8-(1-D-ribityl)lumazine:6,7-dimethyl-8-(1-D-ribityl), EC 2.5.1.9
   H+ + 2 6-7-Dimethyl-8--1-D-ribityllumazine → Riboflavin + 4--1-D-Ribitylamino-5-aminouracil  (cytosol)
   Genes: lcd:clem_07965

4. ATP:riboflavin 5'-phosphotransferase, EC 2.7.1.26
   Riboflavin + ATP ⇌ ADP + FMN  (cytosol)
   Genes: sbr:SY1_23010 or lcd:clem_04590

5. ATP:FMN adenylyltransferase, EC 2.7.7.2
   ATP + FMN → PPi + FAD  (cytosol)
   Genes: sbr:SY1_23010 or lcd:clem_04590

6. GTP 7,8-8,9-dihydrolase (diphosphate-forming), EC 3.5.4.25
   3 H2O + GTP → 2,5-Diamino-6-(5'-phosphoribosylamino)-4-pyrimidineone + PPi + Formate + 3 H+  (cytosol)
   Genes: lcd:clem_07960

7. 2,5-Diamino-6-hydroxy-4-(5-phosphoribosylamino)-pyrimidine 2-aminohydrolase, EC 3.5.4.26
   H2O + H+ + 2,5-Diamino-6-(5'-phosphoribosylamino)-4-pyrimidineone → 5-Amino-6--5-phosphoribosylaminouracil + NH3  (cytosol)
   Genes: lcd:clem_07970

8. 5-Amino-6-(5-Phosphoribitylamino)Uracil:Nadp+ 1'-Oxidoreductase, EC 1.1.1.193
   5-Amino-6--5-phosphoribitylaminouracil + NADP ⇌ NADPH + H+ + 5-Amino-6--5-phosphoribosylaminouracil  (cytosol)
   Genes: lcd:clem_07970

Subsystem: Riboflavin metabolism